One subsystem of 1496.3079.PATRIC.KEGGprot.bhi (csbl/cdifficile_diet_interactions), a genome-scale metabolic model of an organism or community that the file does not name: 5 reactions and 5 genes.
The model file names no subsystems; reactions are grouped by the subsystem or pathway that their identifiers have in BiGG, VMH, KEGG or MetaCyc, so a group may be only a fragment of its pathway.
Identifiers like now:GBF35_11770 are KEGG genes, often of other species, which seem to stand in for this genome's matching genes.

- H2O + (R)-Prunasin ⇌ Mandelonitrile + ALPHA-D-GLUCOSE in the cytosol. (R)-Prunasin beta-D-glucohydrolase (EC 3.2.1.118), encoded by now:GBF35_11770 or noa:BKM31_32915.
- (R)-Prunasin + ALPHA-D-GLUCOSE ⇌ (R)-Amygdalin + H2O in the cytosol. amygdalin beta-glucosidase (EC 3.2.1.117), encoded by now:GBF35_11770 or noa:BKM31_32915.
- alpha-Aminopropiononitrile + 2 H2O + H+ ⇌ NH3 + D-Alanine in the cytosol. alpha-Aminopropiononitrile aminohydrolase (EC 3.5.5.1), encoded by lrs:PX52LOC_04805 or cdf:CD630_28420.
- 4-Amino-4-cyanobutanoic acid + 2 H2O ⇌ NH3 + D-Glutamate in the cytosol. gamma-Amino-gamma-cyanobutanoate aminohydrolase (EC 3.5.5.1), encoded by lrs:PX52LOC_04805 or cdf:CD630_28420.
- L-3-Cyanoalanine + L-Glutamate ⇌ gamma-Glutamyl-beta-cyanoalanine + H2O in the cytosol. (5-Glutamyl)-peptide:amino-acid 5-glutamyltransferase (EC 2.3.2.2), encoded by cdf:CD630_15340.

Genes: now:GBF35_11770, noa:BKM31_32915, lrs:PX52LOC_04805, cdf:CD630_28420, cdf:CD630_15340

Subsystem: Cyanoamino acid metabolism